A KEGG organism pathway
Organism: Bradyrhizobium sp. Ash2021 (Prokaryotes > Bacteria > Alphaproteobacteria > Bradyrhizobium)
The steps and any description are KEGG's general ones. This genome's genes are matched to them by orthology.
Only part of this genome's gene assignments is listed here.

Genes:
* dnaK (NL528_00865): molecular chaperone DnaK [K04043]
* groL (NL528_07125): (GenBank) chaperonin GroEL [K04077; EC 5.6.1.7]
* groL (NL528_09870): (GenBank) chaperonin GroEL [K04077; EC 5.6.1.7]
* groL (NL528_29655): (GenBank) chaperonin GroEL [K04077; EC 5.6.1.7]
* NL528_32650: molecular chaperone GroEL [K04077; EC 5.6.1.7]
* htpG (NL528_07485): molecular chaperone HtpG [K04079]
* NL528_07160: gamma-glutamylcyclotransferase [K07232; EC 4.3.2.7]
* NL528_37715: gamma-glutamylcyclotransferase [K07232; EC 4.3.2.7]

The pathway described above: Integrated stress response (ISR) signaling pathway - Bradyrhizobium sp. Ash2021
KEGG pathway braa04156
Class: Cellular Processes > Cell growth and death
